Galactose metabolism in Listeria monocytogenes serotype 4b str. 02-6679
Subsystem of 1196174.3 (emmamglass/PATHGENN), a genome-scale metabolic model of Listeria monocytogenes serotype 4b str. 02-6679. It holds 10 reactions and 41 genes.
The model file names no subsystems; reactions are grouped by the subsystem or pathway that their identifiers have in BiGG, VMH, KEGG or MetaCyc, so a group may be only a fragment of its pathway.
The model names genes by KEGG entries, such as ppe:PEPE_0171. These are probably homologs, not this organism's own genes.

1. Protein-N(Pai)-Phosphohistidine:D-Galactosamine N(Pai)-Phosphotransferase (rxn11879_c), EC 2.7.1.69
   D-Chondrosamine + Protein N-pros-phosphohistidine <-> D-Galactosamine 6-phosphate + Protein histidine  (cytosol)
   Genes: ppe:PEPE_0171

2. Protein-N(pai)-phosphohistidine:sugar N(pai)-phosphotransferase (rxn15459_c), EC 2.7.1.69
   beta-Lactose + Protein N-pros-phosphohistidine <-> Lactose-6-phosphate + Protein histidine  (cytosol)
   Genes: lmoe:BN418_1054 or ssch:LH95_06735 or seri:SERIO_v1c00550 or spat:A0O21_01305 or erm:EYR00_14535 or lfm:LF20184_00855 or csb:CLSA_c41100 or liv:LIV_0816 or eat:EAT1b_1051 or schr:DWB92_03165 or lct:BI355_1205 or srat:FY406_10205 or ssch:LH95_06740 or sri:SELR_04240 or eft:M395_00605 or ssb:SSUBM407_0887 or lje:BUE77_05060 or ssv:SSU98_1049

3. Protein-N(pai)-phosphohistidine:sugar N(pai)-phosphotransferase (rxn06934_c), EC 2.7.1.69
   Dulcose + Protein N-pros-phosphohistidine <-> Galactitol 1-phosphate + Protein histidine  (cytosol)
   Genes: lmf:LMOf2365_2130 or lmo:lmo2666 or lmf:LMOf2365_0536 or lmo:lmo2097 or lmoe:BN418_0575 or lmf:LMOf2365_2647 or lmf:LMOf2365_0537 or lmn:LM5578_2298 or lmo:lmo2665

4. 4-epimerase (rxn38829_c), EC 5.1.3.2
   UDP-glucose <-> UDP-galactose  (cytosol)
   Genes: plut:EI981_02665 or lmf:LMOf2365_2450 or tah:SU86_006860

5. CTP:D-Tagatose 6-phosphate 1-phosphotransferase (rxn32803_c), EC 2.7.1.11
   D-Tagatose 6-phosphate + CTP <-> H+ + CDP + D-Tagatose 1,6-biphosphate  (cytosol)
   Genes: lmo:lmo1571

6. D-Tagatose 1,6-Bisphosphate D-Glyceraldehyde-3-Phosphate-Lyase (Glycerone-Phosphate-Forming) (rxn00787_c), EC 4.1.2.40
   D-Tagatose 1,6-biphosphate <-> Glycerone-phosphate + Glyceraldehyde3-phosphate  (cytosol)
   Genes: leo:AMK43_01060 or lmf:LMOf2365_0568

7. ITP:D-Tagatose 6-phosphate 1-phosphotransferase (rxn32571_c), EC 2.7.1.11
   ITP + D-Tagatose 6-phosphate <-> H+ + IDP + D-Tagatose 1,6-biphosphate  (cytosol)
   Genes: lmo:lmo1571

8. UTP:D-Tagatose 6-phosphate 1-phosphotransferase (rxn32492_c), EC 2.7.1.11
   UTP + D-Tagatose 6-phosphate <-> UDP + H+ + D-Tagatose 1,6-biphosphate  (cytosol)
   Genes: lmo:lmo1571

9. ATP:D-tagatose-6-phosphate 1-phosphotransferase (rxn33087_c), EC 2.7.1.11, 2.7.1.144, 2.7.1.56
   ATP + D-Tagatose 6-phosphate <-> ADP + H+ + D-Tagatose 1,6-biphosphate  (cytosol)
   Genes: lmo:lmo1571

10. Sucrose Alpha-Glucohydrolase (rxn33488_c), EC 3.2.1.10, 3.2.1.20, 3.2.1.26
   H2O + Sucrose <-> D-Fructose + ALPHA-D-GLUCOSE  (cytosol)
   Genes: fln:FLA_4894 or hba:Hbal_2466 or lmc:Lm4b_00180 or lmf:LMOf2365_0195 or cay:CEA_G2898 or saca:FFV09_16835 or lmf:LMOf2365_0270